One subsystem of iRHx_sap_KO_ppc.smbl (St659/SodalisFBAEvolution), a genome-scale metabolic model of an organism or community that the file does not name: 21 reactions.
The model file names no subsystems; reactions are grouped by the subsystem or pathway that their identifiers have in BiGG, VMH, KEGG or MetaCyc, so a group may be only a fragment of its pathway.

- D-Glycerate 2-phosphate <=> H2O + Phosphoenolpyruvate in the cytosol. Enolase (EC 4.2.1.11), no gene assigned. Rhea http://identifiers.org/rhea/10167.
- ADP C10H12N5O10P2 + H+ + Phosphoenolpyruvate => ATP C10H12N5O13P3 + Pyruvate in the cytosol. Pyruvate kinase (EC 2.7.1.40), no gene assigned. Rhea http://identifiers.org/rhea/18159.
- CoA + NAD+ + Pyruvate => Acetyl-CoA + CO2 + NADH in the cytosol. Pyruvate dehydrogenase (EC 1.2.1, 1.2.1.51, 1.2.4.1), no gene assigned. Rhea http://identifiers.org/rhea/28043.
- ATP C10H12N5O13P3 + H2O + Pyruvate => AMP C10H12N5O7P + 2 H+ + Phosphoenolpyruvate + Phosphate in the cytosol. Phosphoenolpyruvate synthase (EC 2.7.9.2), no gene assigned. Rhea http://identifiers.org/rhea/11366.
- D-Glycerate 2-phosphate <=> 3-Phospho-D-glycerate in the cytosol. Phosphoglycerate mutase (EC 5.4.2.1, 5.4.2.11, 5.4.2.12), no gene assigned. Rhea http://identifiers.org/rhea/15904.
- 3-Phospho-D-glycerate + ATP C10H12N5O13P3 <=> 3-Phospho-D-glyceroyl phosphate + ADP C10H12N5O10P2 in the cytosol. Phosphoglycerate kinase (EC 2.7.2.3), no gene assigned. Rhea http://identifiers.org/rhea/14804.
- Glyceraldehyde 3-phosphate + NAD+ + Phosphate <=> 3-Phospho-D-glyceroyl phosphate + H+ + NADH in the cytosol. Glyceraldehyde-3-phosphate dehydrogenase (EC 1.2.1.12, 1.2.1.59), no gene assigned. Rhea http://identifiers.org/rhea/10303.
- D-Fructose 6-phosphate <=> Dihydroxyacetone + Glyceraldehyde 3-phosphate in the cytosol. Fructose 6-phosphate aldolase (EC 4.1.2), no gene assigned. Rhea http://identifiers.org/rhea/28005.
- D-Fructose 1,6-bisphosphate <=> Dihydroxyacetone phosphate + Glyceraldehyde 3-phosphate in the cytosol. Fructose-bisphosphate aldolase (EC 4.1.2.13), no gene assigned. Rhea http://identifiers.org/rhea/14732.
- Dihydroxyacetone phosphate <=> Glyceraldehyde 3-phosphate in the cytosol. Triose-phosphate isomerase (EC 5.3.1.1), no gene assigned. Rhea http://identifiers.org/rhea/18586.
- D-Fructose 1,6-bisphosphate + H2O => D-Fructose 6-phosphate + Phosphate in the cytosol. Fructose-bisphosphatase (EC 3.1.3.11), no gene assigned. Rhea http://identifiers.org/rhea/11067.
- ATP C10H12N5O13P3 + D-Fructose 6-phosphate => ADP C10H12N5O10P2 + D-Fructose 1,6-bisphosphate + H+ in the cytosol. Phosphofructokinase (EC 2.7.1.11), no gene assigned. Rhea http://identifiers.org/rhea/16109.
- D-Glucose 6-phosphate <=> D-Fructose 6-phosphate in the cytosol. Glucose-6-phosphate isomerase (EC 5.3.1.9), no gene assigned.
- D-Glucose 1-phosphate + H2O => D-Glucose + Phosphate in the cytosol. Glucose-1-phosphatase (EC 3.1.3.10), no gene assigned. Rhea http://identifiers.org/rhea/19936.
- ATP C10H12N5O13P3 + D-Glucose => ADP C10H12N5O10P2 + D-Glucose 6-phosphate + H+ in the cytosol. Hexokinase (D-glucose:ATP) (EC 2.7.1.1, 2.7.1.2), no gene assigned. Rhea http://identifiers.org/rhea/17828.
- Glycogen C6H10O5 => Branching glycogen in the cytosol. 1,4-alpha-glucan branching enzyme (glycogen -> bglycogen) (EC 2.4.1.18), no gene assigned.
- Branching glycogen + Phosphate => D-Glucose 1-phosphate in the cytosol. Glycogen phosphorylase (EC 2.4.1.1), no gene assigned.
- ATP C10H12N5O13P3 + D-Glucose 1-phosphate + H+ => ADPglucose C16H23N5O15P2 + Diphosphate in the cytosol. Glucose-1-phosphate adenylyltransferase (EC 2.7.7.27), no gene assigned. Rhea http://identifiers.org/rhea/12123.
- ADPglucose C16H23N5O15P2 => ADP C10H12N5O10P2 + Glycogen C6H10O5 + H+ in the cytosol. Glycogen synthase (ADPGlc) (EC 2.4.1.21), no gene assigned.
- Glycogen C6H10O5 + Phosphate => D-Glucose 1-phosphate in the cytosol. Glycogen phosphorylase, no gene assigned.
- Branching glycogen => Glycogen C6H10O5 in the cytosol. Glycogen debranching enzyme (bglycogen -> glycogen) (EC 2.4.1.18), no gene assigned.

Subsystem: Glycolysis / Gluconeogenesis